Cardiolipin Biosynthesis CL(18:2(9Z,12Z)/18:3(9Z,12Z,15Z)/20:0/20:4(8Z,11Z,14Z,17Z)) (SMP0085344, PW086362)

Organism: Caenorhabditis elegans
Category: Metabolite Pathway / Metabolic

Description
Cardiolipin (CL) is an important component of the inner mitochondrial membrane where it constitutes about 20% of the total lipid composition. It is essential for the optimal function of numerous enzymes that are involved in mitochondrial energy metabolism (Wikipedia). Cardiolipin biosynthesis occurs mainly in the mitochondria, but there also exists an alternative synthesis route for CDP-diacylglycerol that takes place in the endoplasmic reticulum. This second route may supplement this pathway. All membrane-localized enzymes are coloured dark green in the image. First, dihydroxyacetone phosphate (or glycerone phosphate) from glycolysis is used by the cytosolic enzyme glycerol-3-phosphate dehydrogenase [NAD(+)] to synthesize sn-glycerol 3-phosphate. Second, the mitochondrial outer membrane enzyme glycerol-3-phosphate acyltransferase esterifies an acyl-group to the sn-1 position of sn-glycerol 3-phosphate to form 1-acyl-sn-glycerol 3-phosphate (lysophosphatidic acid or LPA). Third, the enzyme 1-acyl-sn-glycerol-3-phosphate acyltransferase converts LPA into phosphatidic acid (PA or 1,2-diacyl-sn-glycerol 3-phosphate) by esterifying an acyl-group to the sn-2 position of the glycerol backbone. PA is then transferred to the inner mitochondrial membrane to continue cardiolipin synthesis. Fourth, magnesium-dependent phosphatidate cytidylyltransferase catalyzes the conversion of PA into CDP-diacylglycerol. Fifth, CDP-diacylglycerol--glycerol-3-phosphate 3-phosphatidyltransferase synthesizes phosphatidylglycerophosphate (PGP). Sixth, phosphatidylglycerophosphatase and protein-tyrosine phosphatase dephosphorylates PGP to form phosphatidylglycerol (PG). Last, cardiolipin synthase catalyzes the synthesis of cardiolipin by transferring a phosphatidyl group from a second CDP-diacylglycerol to PG.

Steps
1. NADH + Dihydroxyacetone phosphate + Hydrogen Ion => NAD + Glycerol 3-phosphate; catalysed by Glycerol-3-phosphate dehydrogenase [NAD(+)], cytoplasmic (gpdh-2)
2. Linoleoyl-CoA + Glycerol 3-phosphate => Coenzyme A + LPA(18:2(9Z,12Z)/0:0); catalysed by Probable glycerol-3-phosphate acyltransferase, mitochondrial (acl-6)
3. alpha-Linolenoyl-CoA + LPA(18:2(9Z,12Z)/0:0) => Coenzyme A + PA(18:2(9Z,12Z)/18:3(9Z,12Z,15Z)); catalysed by Putative 1-acyl-sn-glycerol-3-phosphate acyltransferase acl-1 (acl-1)
4. Transport: PA(18:2(9Z,12Z)/18:3(9Z,12Z,15Z)) [Mitochondrial Outer Membrane] => PA(18:2(9Z,12Z)/18:3(9Z,12Z,15Z)) [Mitochondrial Inner Membrane]
5. PA(18:2(9Z,12Z)/18:3(9Z,12Z,15Z)) + Cytidine triphosphate => CDP-DG(18:2(9Z,12Z)/18:3(9Z,12Z,15Z)) + Pyrophosphate; catalysed by Phosphatidate cytidylyltransferase (cdgs-1); EC 2.7.7.41
6. CDP-DG(18:2(9Z,12Z)/18:3(9Z,12Z,15Z)) + Glycerol 3-phosphate => Cytidine monophosphate + PGP(18:2(9Z,12Z)/18:3(9Z,12Z,15Z)); catalysed by CDP-diacylglycerol--glycerol-3-phosphate 3-phosphatidyltransferase (pgs-1); EC 2.7.8.5
7. Water + PGP(18:2(9Z,12Z)/18:3(9Z,12Z,15Z)) => PG(18:2(9Z,12Z)/18:3(9Z,12Z,15Z)) + Phosphate; catalysed by Uncharacterized protein (F13D11.3)
8. PG(18:2(9Z,12Z)/18:3(9Z,12Z,15Z)) + CDP-DG(20:0/20:4(8Z,11Z,14Z,17Z)) => CL(18:2(9Z,12Z)/18:3(9Z,12Z,15Z)/20:0/20:4(8Z,11Z,14Z,17Z)) + Cytidine monophosphate; catalysed by Probable cardiolipin synthase (CMP-forming) (crls-1)

Linked pathways
Glycolysis via Dihydroxyacetone phosphate

Proteins
Probable glycerol-3-phosphate dehydrogenase 2 (gpdh-2, P34517); Probable cardiolipin synthase (CMP-forming) (crls-1, O01916); Uncharacterized protein (F13D11.3, Q19388); CDP-diacylglycerol--glycerol-3-phosphate 3-phosphatidyltransferase (pgs-1, Q9BL79); Phosphatidate cytidylyltransferase (cdgs-1, P53439); Putative 1-acyl-sn-glycerol-3-phosphate acyltransferase acl-1 (acl-1, Q93841); Probable glycerol-3-phosphate acyltransferase, mitochondrial (acl-6, Q22949)

Metabolites
CDP-DG(18:2(9Z,12Z)/18:3(9Z,12Z,15Z)); CDP-DG(20:0/20:4(8Z,11Z,14Z,17Z)); CL(18:2(9Z,12Z)/18:3(9Z,12Z,15Z)/20:0/20:4(8Z,11Z,14Z,17Z)); Coenzyme A; Cytidine monophosphate; Cytidine triphosphate; Dihydroxyacetone phosphate; Glycerol 3-phosphate; Hydrogen Ion; LPA(18:2(9Z,12Z)/0:0); Linoleoyl-CoA; NAD; NADH; PA(18:2(9Z,12Z)/18:3(9Z,12Z,15Z)); PG(18:2(9Z,12Z)/18:3(9Z,12Z,15Z)); PGP(18:2(9Z,12Z)/18:3(9Z,12Z,15Z)); Phosphate; Pyrophosphate; Water; alpha-Linolenoyl-CoA

References
PMID 22409430, PMID 28978773, PMID 26121959, PMID 7906398, PMID 9851916, PMID 24449268